Cardiolipin Biosynthesis CL(20:2(11Z,14Z)/22:6(4Z,7Z,10Z,13Z,16Z,19Z)/18:2(9Z,12Z)/16:0) (SMP0256112)

Organism: Homo sapiens
Category: Metabolite Pathway / Metabolic

Description:
Cardiolipin (CL) is an important component of the inner mitochondrial membrane where it constitutes about 20% of the total lipid composition. It is essential for the optimal function of numerous enzymes that are involved in mitochondrial energy metabolism (Wikipedia). Cardiolipin biosynthesis occurs mainly in the mitochondria, but there also exists an alternative synthesis route for CDP-diacylglycerol that takes place in the endoplasmic reticulum. This second route may supplement this pathway. All membrane-localized enzymes are coloured dark green in the image. First, dihydroxyacetone phosphate (or glycerone phosphate) from glycolysis is used by the cytosolic enzyme glycerol-3-phosphate dehydrogenase [NAD(+)] to synthesize sn-glycerol 3-phosphate. Second, the mitochondrial outer membrane enzyme glycerol-3-phosphate acyltransferase esterifies an acyl-group to the sn-1 position of sn-glycerol 3-phosphate to form 1-acyl-sn-glycerol 3-phosphate (lysophosphatidic acid or LPA). Third, the enzyme 1-acyl-sn-glycerol-3-phosphate acyltransferase converts LPA into phosphatidic acid (PA or 1,2-diacyl-sn-glycerol 3-phosphate) by esterifying an acyl-group to the sn-2 position of the glycerol backbone. PA is then transferred to the inner mitochondrial membrane to continue cardiolipin synthesis. Fourth, magnesium-dependent phosphatidate cytidylyltransferase catalyzes the conversion of PA into CDP-diacylglycerol. Fifth, CDP-diacylglycerol--glycerol-3-phosphate 3-phosphatidyltransferase synthesizes phosphatidylglycerophosphate (PGP). Sixth, phosphatidylglycerophosphatase and protein-tyrosine phosphatase dephosphorylates PGP to form phosphatidylglycerol (PG). Last, cardiolipin synthase catalyzes the synthesis of cardiolipin by transferring a phosphatidyl group from a second CDP-diacylglycerol to PG. It requires a divalent metal cation cofactor.

Reactions among these elements:
1. Dihydroxyacetone phosphate + NADH => Glycerol 3-phosphate + NAD; enzyme: Glycerol-3-phosphate dehydrogenase [NAD(+)], cytoplasmic (GPD1)
2. Eicosadienoyl-CoA + Glycerol 3-phosphate => Coenzyme A + LysoPA(20:2(11Z,14Z)/0:0); enzyme: Glycerol-3-phosphate acyltransferase (GPAM)
3. LysoPA(20:2(11Z,14Z)/0:0) + Docosahexaenoyl-CoA => Coenzyme A + PA(20:2(11Z,14Z)/22:6(4Z,7Z,10Z,13Z,16Z,19Z)); enzyme: 1-Acyl-sn-glycerol-3-phosphate acyltransferase epsilon

Proteins:
Glycerol-3-phosphate dehydrogenase [NAD(+)], cytoplasmic (GPD1, P21695); 1-Acyl-sn-glycerol-3-phosphate acyltransferase epsilon (AGPAT5, Q9NUQ2); Phosphatidate cytidylyltransferase 2 (CDS2, O95674); CDP-diacylglycerol--glycerol-3-phosphate 3-phosphatidyltransferase, mitochondrial (PGS1, Q32NB8); Phosphatidylglycerophosphatase and protein-tyrosine phosphatase 1 (PTPMT1, Q8WUK0); Cardiolipin synthase (CRLS1, Q9UJA2); Glycerol-3-phosphate acyltransferase

Genes in the diagram:
GPAM

Metabolites:
CDP-DG(18:2(9Z,12Z)/16:0); Coenzyme A; Cytidine monophosphate; Cytidine triphosphate; Dihydroxyacetone phosphate; Docosahexaenoyl-CoA; Eicosadienoyl-CoA; Glycerol 3-phosphate; Hydrogen Ion; LysoPA(20:2(11Z,14Z)/0:0); NAD; NADH; PA(20:2(11Z,14Z)/22:6(4Z,7Z,10Z,13Z,16Z,19Z)); PG(16:0/16:0); Phosphate; Pyrophosphate; Water

References:
PMID 16678169, PMID 21173190, PMID 22409430, PMID 16460752, PMID 24549054, PMID 7772607, PMID 14702039, PMID 17974005